Pentose phosphate pathway in Leuconostoc gasicomitatum (strain DSM 15947 / CECT 5767 / JCM 12535 / LMG 18811 / TB1-10)
Subsystem of Path2Models BMID000000140265, a genome-scale metabolic model of Leuconostoc gasicomitatum (strain DSM 15947 / CECT 5767 / JCM 12535 / LMG 18811 / TB1-10). It holds 22 reactions and 34 genes.
The model assigns no subsystems; reactions are grouped by the KEGG pathway of their KEGG reaction, so a group may be only a fragment of its pathway. Arrows are two-way because the pipeline did not curate directions.

- D-fructofuranose 1,6-bisphosphate(4-) <=> D-glyceraldehyde 3-phosphate + glycerone phosphate in the intracellular. D-fructose-1,6-bisphosphate D-glyceraldehyde-3-phosphate-lyase (glycerone-phosphate-forming) (EC 4.1.2.13), encoded by fba [LEGAS_0269] or MetaCyc_GHH1_1258_MONOMER. KEGG R01068, R01070.
- sedoheptulose 7-phosphate(2-) + D-glyceraldehyde 3-phosphate <=> D-xylulose 5-phosphate(2-) + D-ribose 5-phosphate in the intracellular. Sedoheptulose-7-phosphate:D-glyceraldehyde-3-phosphate glycolaldehyde transferase (EC 2.2.1.1), encoded by LEGAS_RS05530 [LEGAS_1114] or MetaCyc_GHH1_1911_MONOMER. KEGG R01641.
- H(+) + AMP + 5-phosphoribosyl diphosphate <=> ATP + D-ribose 5-phosphate in the intracellular. ATP:D-ribose-5-phosphate diphosphotransferase (EC 2.7.6.1), encoded by LEGAS_RS01510 [LEGAS_0307] or LEGAS_RS05825 [LEGAS_1175] or MetaCyc_GHH1_1669_MONOMER or MetaCyc_GHH1_1670_MONOMER. KEGG R01049.
- H(+) + ADP + D-ribose 5-phosphate <=> ATP + beta-D-ribose in the intracellular. ATP:D-ribose 5-phosphotransferase (EC 2.7.1.15), encoded by rbsK [LEGAS_0030] or rbsK [LEGAS_1181]. KEGG R01051.
- D-ribulose 5-phosphate(2-) <=> D-ribose 5-phosphate in the intracellular. D-ribose-5-phosphate aldose-ketose-isomerase (EC 5.3.1.20, 5.3.1.6), encoded by rpiA [LEGAS_0031] or rpiA [LEGAS_0275] or rpiA [LEGAS_1232] or MetaCyc_GHH1_1769_MONOMER or MetaCyc_GHH1_1770_MONOMER or MetaCyc_GHH1_1771_MONOMER. KEGG R01056.
- alpha-D-ribose 1-phosphate(2-) <=> D-ribose 5-phosphate in the intracellular. D-Ribose 1,5-phosphomutase (EC 5.4.2.2, 5.4.2.7), encoded by LEGAS_RS03350 [LEGAS_0668]. KEGG R01057.
- D-xylulose 5-phosphate(2-) <=> D-ribulose 5-phosphate(2-) in the intracellular. D-Ribulose-5-phosphate 3-epimerase (EC 5.1.3.1), encoded by rpe [LEGAS_1286] or MetaCyc_GHH1_1768_MONOMER. KEGG R01529.
- CO(2) + D-ribulose 5-phosphate(2-) + NADPH <=> 6-phosphonatooxy-D-gluconate + NADP(+) in the intracellular. 6-phospho-D-gluconate:NADP+ 2-oxidoreductase (decarboxylating) (EC 1.1.1.-, 1.1.1.44), encoded by gndA [LEGAS_0931] or gnd [LEGAS_1343] or MetaCyc_GHH1_1331_MONOMER or MetaCyc_GHH1_1332_MONOMER. KEGG R01528.
- H2O + 6-O-phosphono-D-glucono-1,5-lactone <=> H(+) + 6-phosphonatooxy-D-gluconate in the intracellular. 6-Phospho-D-glucono-1,5-lactone lactonohydrolase (EC 3.1.1.31), encoded by LEGAS_RS04080 [LEGAS_0815] or MetaCyc_GHH1_1616_MONOMER or MetaCyc_GHH1_1617_MONOMER. KEGG R02035.
- H(+) + 6-phosphonatooxy-D-gluconate + ADP <=> ATP + D-gluconate in the intracellular. ATP:D-Gluconate 6-phosphotransferase (EC 2.7.1.12), encoded by gntK [LEGAS_1342] or MetaCyc_GHH1_1333_MONOMER. KEGG R01737.
- H2O + D-glucono-1,5-lactone <=> H(+) + D-gluconate in the intracellular. D-Glucono-1,5-lactone lactonohydrolase (EC 3.1.1.17), no gene assigned. KEGG R01519.
- H(+) + 6-O-phosphono-D-glucono-1,5-lactone + NADPH <=> NADP(+) + beta-D-glucose 6-phosphate(2-) in the intracellular. D-glucose-6-phosphate:NADP+ 1-oxidoreductase (EC 1.1.1.49), encoded by zwf [LEGAS_0183] or MetaCyc_GHH1_1993_MONOMER. KEGG R00835, R02736.
- alpha-D-glucose 6-phosphate(2-) <=> beta-D-glucose 6-phosphate(2-) in the intracellular. alpha-D-Glucose 6-phosphate ketol-isomerase (EC 5.1.3.15, 5.3.1.9), encoded by LEGAS_RS08060 [LEGAS_1623]. KEGG R02739.
- H2O + NADP(+) + D-glyceraldehyde 3-phosphate <=> 2 H(+) + 3-phospho-D-glycerate + NADPH in the intracellular. D-glyceraldehyde 3-phosphate:NADP+ oxidoreductase (EC 1.2.1.9), encoded by MetaCyc_GHH1_1296_MONOMER. KEGG R01058.
- D-xylulose 5-phosphate(2-) + D-erythrose 4-phosphate(2-) <=> D-glyceraldehyde 3-phosphate + beta-D-fructofuranose 6-phosphate(2-) in the intracellular. D-Fructose 6-phosphate:D-glyceraldehyde-3-phosphate glycolaldehyde transferase (EC 2.2.1.1), encoded by LEGAS_RS05530 [LEGAS_1114] or MetaCyc_GHH1_1911_MONOMER. KEGG R01067, R01830.
- D-erythrose 4-phosphate(2-) + beta-D-fructofuranose 6-phosphate(2-) <=> sedoheptulose 7-phosphate(2-) + D-glyceraldehyde 3-phosphate in the intracellular. sedoheptulose-7-phosphate:D-glyceraldehyde-3-phosphate glyceronetransferase (EC 2.2.1.2), no gene assigned. KEGG R01827, R08575.
- H2O + acetyl phosphate(2-) + D-glyceraldehyde 3-phosphate <=> D-xylulose 5-phosphate(2-) + phosphate in the intracellular. D-Xylulose 5-phosphate D-glyceraldehyde-3-phosphate-lyase (adding phosphate; acetyl-phosphate-forming) (EC 4.1.2.22, 4.1.2.9), encoded by MetaCyc_GHH1_1961_MONOMER. KEGG R01621.
- beta-D-fructofuranose 6-phosphate(2-) <=> alpha-D-glucose 6-phosphate(2-) in the intracellular. alpha-D-Glucose 6-phosphate ketol-isomerase (EC 5.3.1.9), encoded by LEGAS_RS08060 [LEGAS_1623] or MetaCyc_GHH1_1614_MONOMER. KEGG R02740.
- H2O + D-fructofuranose 1,6-bisphosphate(4-) <=> beta-D-fructofuranose 6-phosphate(2-) + phosphate in the intracellular. D-Fructose-1,6-bisphosphate 1-phosphohydrolase (EC 3.1.3.11), no gene assigned. KEGG R00762, R04780.
- H(+) + D-fructofuranose 1,6-bisphosphate(4-) + ADP <=> ATP + beta-D-fructofuranose 6-phosphate(2-) in the intracellular. ATP:D-fructose-6-phosphate 1-phosphotransferase (EC 2.7.1.11), encoded by MetaCyc_GHH1_1273_MONOMER. KEGG R00756, R04779.
- H(+) + 2-deoxy-D-ribofuranose 5-phosphate(2-) + ADP <=> ATP + Deoxyribose in the intracellular. R02750 (EC 2.7.1.15), encoded by rbsK [LEGAS_0030] or rbsK [LEGAS_1181]. KEGG R02750.
- H(+) + 2-dehydro-3-deoxy-6-phosphonato-D-gluconate(3-) + ADP <=> ATP + 2-dehydro-3-deoxy-D-gluconate in the intracellular. ATP:2-dehydro-3-deoxy-D-gluconate 6-phosphotransferase (EC 2.7.1.45), encoded by LEGAS_RS06775 [LEGAS_1365] or MetaCyc_GHH1_1402_MONOMER. KEGG R01541.

Genes: fba, MetaCyc_GHH1_1258_MONOMER, LEGAS_RS08060, MetaCyc_GHH1_1614_MONOMER, rbsK, LEGAS_RS01510, LEGAS_RS05825, MetaCyc_GHH1_1669_MONOMER, MetaCyc_GHH1_1670_MONOMER, LEGAS_RS05530, MetaCyc_GHH1_1911_MONOMER, rpiA, MetaCyc_GHH1_1769_MONOMER, MetaCyc_GHH1_1770_MONOMER, MetaCyc_GHH1_1771_MONOMER, rpe, MetaCyc_GHH1_1768_MONOMER, gndA, gnd, MetaCyc_GHH1_1331_MONOMER, MetaCyc_GHH1_1332_MONOMER, LEGAS_RS04080, MetaCyc_GHH1_1616_MONOMER, MetaCyc_GHH1_1617_MONOMER, zwf, MetaCyc_GHH1_1993_MONOMER, LEGAS_RS06775, MetaCyc_GHH1_1402_MONOMER, gntK, MetaCyc_GHH1_1333_MONOMER, LEGAS_RS03350, MetaCyc_GHH1_1273_MONOMER, MetaCyc_GHH1_1296_MONOMER, MetaCyc_GHH1_1961_MONOMER